AGORA2 Campylobacter coli 90 3: genome-scale metabolic model of Campylobacter coli 90 3 (version 2.01)
AGORA2 reconstructs the metabolism of human-associated microbes: drafts from KBase/ModelSEED refined with the DEMETER pipeline (Heinken et al. 2023, PMID 36658342).

The model has 1400 reactions, 1407 metabolites and 720 genes. Metabolites by compartment: cytosol 1175, extracellular space 116, periplasm 116.

Subsystems (reactions, genes):
- Transport, periplasmatic: 221, 0
- Glycerophospholipid metabolism: 138, 35
- Exchange/demand reaction: 131, 111
- Fatty acid synthesis: 100, 7
- Nucleotide interconversion: 54, 31
- Lipopolysaccharide biosynthesis: 30, 20
- Arginine and proline metabolism: 29, 33
- Folate metabolism: 29, 25
- Cell wall biosynthesis: 25, 29
- Xenobiotics metabolism: 25, 17
- Valine, leucine, and isoleucine metabolism: 23, 15
- Methionine and cysteine metabolism: 21, 20
- Glycolysis/gluconeogenesis: 21, 22
- Reactions with no subsystem: 21, 8
- Citric acid cycle: 20, 20
- Ubiquinone and other terpenoid-quinone biosynthesis: 19, 8
- Peptide metabolism: 18, 3
- Glycine, serine, alanine, and threonine metabolism: 16, 20
- Biotin metabolism: 15, 6
- Lysine metabolism: 15, 21
- Pyruvate metabolism: 15, 17
- Histidine metabolism: 15, 15
- Terpenoid backbone biosynthesis: 15, 10
- Flavonoid, isoflavonoid, and polyphenol metabolism: 15, 9
- Vitamin B6 metabolism: 13, 14
- Tryptophan metabolism: 13, 21
- CoA synthesis: 12, 11
- Propanoate metabolism: 12, 19
- Miscellaneous: 12, 16
- Pyrimidine synthesis: 12, 13
- NAD metabolism: 12, 11
- Vitamin B12 metabolism: 11, 2
- Aminosugar metabolism: 11, 17
- Purine synthesis: 11, 15
- Vitamin B2 metabolism: 11, 11
- Phenylalanine metabolism: 11, 14
- Purine catabolism: 10, 6
- Thiamine metabolism: 10, 14
- Alanine and aspartate metabolism: 10, 13
- Glutamate metabolism: 10, 12
- Pyrimidine catabolism: 9, 6
- Pentose and glucuronate interconversions: 8, 10
- Urea cycle: 8, 8
- Sulfur metabolism: 8, 8
- Heme synthesis: 8, 10
- Fructose and mannose metabolism: 8, 7
- Pentose phosphate pathway: 8, 9
- Glyoxylate and dicarboxylate metabolism: 8, 9
- Beta-alanine metabolism: 7, 9
- Glutathione metabolism: 7, 5
- Tyrosine metabolism: 6, 9
- Nucleotide sugar metabolism: 6, 13
- Inositol phosphate metabolism: 5, 6
- Unassigned: 5, 5
- N-glycan degradation: 4, 4
- Atrazine degradation: 4, 3
- Phenylpropanoid biosynthesis: 4, 2
- Drug metabolism: 4, 2
- Galactose metabolism: 4, 10
- Cholesterol metabolism: 4, 3
- O-glycan degradation: 4, 1
- Vitamin A metabolism: 4, 5
- Zeatin biosynthesis: 3, 3
- Bile acid metabolism: 3, 1
- Tetrahydrobiopterin metabolism: 3, 3
- Methane metabolism: 3, 2
- Others: 3, 4
- ROS detoxification: 3, 10
- Benzoate degradation: 2, 2
- Aminobenzoate degradation: 2, 4
- Fatty acid oxidation: 2, 5
- Nucleotide salvage pathway: 2, 4
- Squalene and cholesterol synthesis: 2, 3
- Ascorbate and aldarate metabolism: 2, 3
- tRNA Charging: 2, 3
- Geraniol degradation: 2, 3
- Taurine and hypotaurine metabolism: 2, 4
- Histone phosphorylation: 2, 4
- Limonene and pinene degradation: 2, 2
- Butanoate metabolism: 1, 1
- Plant polysaccharide degradation: 1, 1
- Steroid metabolism: 1, 1
- Transport, extracellular: 1, 0
- C5-branched dibasic acid metabolism: 1, 2
- Toluene degradation: 1, 1
- Nicotine degradation: 1, 1
- Naphthalene degradation: 1, 1
- Cyanoamino acid metabolism: 1, 2
- Oxidative phosphorylation: 1, 2
- Carbon fixation in photosynthetic organisms: 1, 1
- Starch and sucrose metabolism: 1, 3
- Isoquinoline alkaloid biosynthesis: 1, 1
- Selenoamino acid metabolism: 1, 1
- Bile acid synthesis: 1, 2